Glycerophospholipid metabolism in Psychrobacter sp.
Subsystem of Psychrobacter_sp__S18_bc14__testmultiplegenomes_RAST_fbamodel_SEED_model (TheMEMOLab/SalmonMicrobialGenomeAtlas_SMGA), a genome-scale metabolic model of Psychrobacter sp.. It holds 5 reactions and 6 genes.
The model file names no subsystems; reactions are grouped by the subsystem or pathway that their identifiers have in BiGG, VMH, KEGG or MetaCyc, so a group may be only a fragment of its pathway.

- H2O + Glycerophosphocholine -> H+ + Glycerol-3-phosphate + Choline in the cytosol_0. sn-Glycero-3-phosphocholine glycerophosphohydrolase (EC 3.1.4.2, 3.1.4.46), encoded by Psychrobacter_sp._S18_bc14__testmultiplegenomes.RAST.CDS.334 or Psychrobacter_sp._S18_bc14__testmultiplegenomes.RAST.CDS.1205 or Psychrobacter_sp._S18_bc14__testmultiplegenomes.RAST.CDS.1206 or Psychrobacter_sp._S18_bc14__testmultiplegenomes.RAST.CDS.1204.
- NADP + Glycerol-3-phosphate <-> NADPH + H+ + Glycerone-phosphate in the cytosol_0. sn-Glycerol-3-phosphate:NADP+ 2-oxidoreductase (EC 1.1.1.94), encoded by Psychrobacter_sp._S18_bc14__testmultiplegenomes.RAST.CDS.917.
- NAD + Glycerol-3-phosphate <-> NADH + H+ + Glycerone-phosphate in the cytosol_0. sn-Glycerol-3-phosphate:NAD+ 2-oxidoreductase (EC 1.1.1.8, 1.1.1.94), encoded by Psychrobacter_sp._S18_bc14__testmultiplegenomes.RAST.CDS.917.
- FAD + H+ + Glycerol-3-phosphate <-> Glycerone-phosphate + FADH2 in the cytosol_0. sn-Glycerol-3-phosphate:(acceptor) 2-oxidoreductase (EC 1.1.5.3, 1.1.99.5), encoded by Psychrobacter_sp._S18_bc14__testmultiplegenomes.RAST.CDS.2340.
- H2O + Glycerophosphoethanolamine -> H+ + Glycerol-3-phosphate + Aminoethanol in the cytosol_0. sn-Glycero-3-phosphoethanolamine glycerophosphohydrolase (EC 3.1.4.2, 3.1.4.46), encoded by Psychrobacter_sp._S18_bc14__testmultiplegenomes.RAST.CDS.1205 or Psychrobacter_sp._S18_bc14__testmultiplegenomes.RAST.CDS.334 or Psychrobacter_sp._S18_bc14__testmultiplegenomes.RAST.CDS.1204 or Psychrobacter_sp._S18_bc14__testmultiplegenomes.RAST.CDS.1206.

Genes: Psychrobacter_sp._S18_bc14__testmultiplegenomes.RAST.CDS.917, Psychrobacter_sp._S18_bc14__testmultiplegenomes.RAST.CDS.2340, Psychrobacter_sp._S18_bc14__testmultiplegenomes.RAST.CDS.334, Psychrobacter_sp._S18_bc14__testmultiplegenomes.RAST.CDS.1205, Psychrobacter_sp._S18_bc14__testmultiplegenomes.RAST.CDS.1206, Psychrobacter_sp._S18_bc14__testmultiplegenomes.RAST.CDS.1204